One subsystem of 1596.253 (emmamglass/ProbioticsAndWomensHealth), a genome-scale metabolic model of Lactobacillus gasseri: 3 reactions and 7 genes.
The model file names no subsystems; reactions are grouped by the subsystem or pathway that their identifiers have in BiGG, VMH, KEGG or MetaCyc, so a group may be only a fragment of its pathway.
Identifiers like lga:LGAS_1296 are KEGG genes, often of other species, which seem to stand in for this genome's matching genes.

reaction | equation | compartment | EC | gene rule | PMID
PTAALT-RXN | Propionyl-CoA + Phosphate ⇌ Propionyl phosphate + CoA | cytosol | 2.3.1.-, 2.3.1.222, 2.3.1.8 | lga:LGAS_1296 | -
ATP:propanoate phosphotransferase | Propionate + ATP ⇌ ADP + Propionyl phosphate | cytosol | 2.7.2.1, 2.7.2.15 | lga:LGAS_0431 or achr:C2U31_11105 or lga:LGAS_1269 | -
2-Hydroxybutyrate:NAD+ oxidoreductase | 2-Hydroxybutyrate + NAD ⇌ 2-Oxobutyrate + NADH + H+ | cytosol | 1.1.1.27 | lga:LGAS_0269 or lga:LGAS_1540 or lga:LGAS_0849 | -

Genes: lga:LGAS_1296, lga:LGAS_0431, achr:C2U31_11105, lga:LGAS_1269, lga:LGAS_0269, lga:LGAS_1540, lga:LGAS_0849

Subsystem: Propanoate metabolism